# S-Adenosyl-L-Methionine Biosynthesis (SMP0427932)

Organism: Bacteroides nordii CL02T12C05
Category: Metabolite Pathway / Metabolic
Propagated by homology from SMP0000857

## Description
S-adenosyl-L-methionine biosynthesis(SAM) is synthesized in the cytosol of the cell from L-methionine and ATP. This reaction is catalyzed by methionine adenosyltransferase. L methione is taken up from the environment through a complex reaction coupled transport and then proceeds too synthesize the s adenosylmethionine through a adenosylmethionine synthase. S-adenosylmethionine then interacts with a hydrogen ion through an adenosylmethionine decarboxylase resulting in a carbon dioxide and a S-adenosyl 3-methioninamine. This compound interacts with a putrescine through a spermidine synthase resulting in a spermidine, a hydrogen ion and a S-methyl-5'-thioadenosine. The latter compound is degraded by interacting with a water molecule through a 5' methylthioadenosine nucleosidase resulting in an adenine and a S-methylthioribose which is then release into the environment